One subsystem of TRUNC_070 (petemeng/metagenomics-best-practices), a genome-scale metabolic model of an organism or community that the file does not name: 15 reactions and 3 genes.

reaction | equation | compartment | EC | gene rule | PMID
Isocitrate:NADP+ oxidoreductase (decarboxylating) | NADP + Isocitrate -> CO2 + NADPH + 2-Oxoglutarate | cytosol | 1.1.1.42 | TRUNC_070__k141_38121_10 | -
(S)-malate hydro-lyase (fumarate-forming) | L-Malate <-> H2O + Fumarate | cytosol | 4.2.1.2 | TRUNC_070__k141_22112_12 | -
fumarate reductase | Fumarate + Menaquinol 8 -> Succinate + Menaquinone 8 | cytosol | 1.3.5.1 | TRUNC_070__k141_16170_11 | -
fumarate reductase complex (i.e. FRD, involved in anaerobic respiration, repressed in aerobic respiration) | Succinate + Ubiquinone-8 -> Fumarate + Ubiquinol-8 | cytosol | 1.3.5.1 | TRUNC_070__k141_16170_11 | -
fumarate reductase | Fumarate + 2-Demethylmenaquinol 8 -> Succinate + 2-Demethylmenaquinone 8 | cytosol | 1.3.5.1 | TRUNC_070__k141_16170_11 | -
Succinic dehydrogenase | Succinate + Ubiquinone-6 -> Fumarate + Ubiquinol-6 | cytosol | 1.3.5.1 | TRUNC_070__k141_16170_11 | -
fumarate reductase | Fumarate + Menaquinol6 -> Succinate + Menaquinone6 | cytosol | 1.3.5.1 | TRUNC_070__k141_16170_11 | -
succinate dehydrogenase (menaquinol 7:0 proton) | Fumarate [cytosol] + mql7 [extracellular space] <-> Succinate [cytosol] + Menaquinone 7 [extracellular space] | several | 1.3.5.1 | TRUNC_070__k141_16170_11 | -
succinate dehydrogenase (methylmenaquinol 7: 0proton) | Fumarate [cytosol] + methymenaquinol 7 [extracellular space] -> Succinate [cytosol] + methylmenaquinone 7 [extracellular space] | several | 1.3.5.1 | TRUNC_070__k141_16170_11 | -
Isocitrate:NADP+ oxidoreductase (decarboxylating) | NADP + Isocitrate <-> H+ + NADPH + Oxalosuccinate | cytosol | 1.1.1.42 | TRUNC_070__k141_38121_10 | -
oxalosuccinate carboxy-lyase (2-oxoglutarate-forming) | H+ + Oxalosuccinate -> CO2 + 2-Oxoglutarate | cytosol | 1.1.1.42 | TRUNC_070__k141_38121_10 | -
Isocitrate:NADP+ oxidoreductase | NADP + D-threo-Isocitric acid <-> H+ + NADPH + Oxalosuccinate | cytosol | 1.1.1.42 | TRUNC_070__k141_38121_10 | -
Isocitrate:NADP+ oxidoreductase | NADP + D-erythro-Isocitric acid <-> H+ + NADPH + Oxalosuccinate | cytosol | 1.1.1.42 | TRUNC_070__k141_38121_10 | -
Isocitrate:NADP+ oxidoreductase (decarboxylating) | NADP + D-threo-Isocitric acid -> CO2 + NADPH + 2-Oxoglutarate | cytosol | 1.1.1.42 | TRUNC_070__k141_38121_10 | -
Isocitrate:NADP+ oxidoreductase (decarboxylating) | NADP + D-erythro-Isocitric acid -> CO2 + NADPH + 2-Oxoglutarate | cytosol | 1.1.1.42 | TRUNC_070__k141_38121_10 | -

Subsystem: TCA cycle VII (acetate-producers)